AGORA2 Aggregatibacter segnis ATCC 33393: NAD metabolism
Organism: Aggregatibacter segnis ATCC 33393
9 reactions and 5 genes.

1. NAD Kinase, EC 2.7.1.23
   ATP + NAD+ => ADP + H+ + NADP+  (cytosol)
   Genes: DQN58_RS05125
   Rhea 18632; KEGG R00104; MetaNetX MNXR101882

2. NAD kinase (dTTP), EC 2.7.1.23
   dTTP + NAD+ => dTDP + H+ + NADP+  (cytosol)
   Genes: DQN58_RS05125
   MetaNetX MNXR94325

3. nicotinamide-nucleotide adenylyltransferase, EC 2.7.7.1, 2.7.7.18
   ATP + H+ + NMN => NAD+ + Diphosphate  (cytosol)
   Genes: nadR [DQN58_RS01255]
   Rhea 21363; KEGG R00137; MetaNetX MNXR95841

4. NMN phosphatase, EC 3.1.3.2
   ADP + H+ + NMN => ATP + N-Ribosylnicotinamide  (cytosol)
   Genes: nadR [DQN58_RS01255]
   MetaNetX MNXR4644

5. Purine-Nucleoside Phosphorylase, EC 2.4.2.-, 2.4.2.1
   phosphate + N-Ribosylnicotinamide <=> H+ + Nicotinamide + alpha-D-Ribose 1-phosphate  (cytosol)
   Genes: deoD [DQN58_RS03025]
   KEGG R02294; MetaNetX MNXR103048

6. nucleotide phosphatase, EC 2.4.2.1
   H+ + Nicotinate + alpha-D-Ribose 1-phosphate <=> Nicotinate D-ribonucleoside + phosphate  (cytosol)
   Genes: deoD [DQN58_RS03025]
   MetaNetX MNXR3856

7. NAD(P) transhydrogenase (B-specific), EC 1.6.1.1
   NAD+ + NADPH <=> NADH + NADP+  (cytosol)
   Genes: pntA [DQN58_RS07755] or pntB [DQN58_RS07750]
   MetaNetX MNXR3771

8. NAPRTase, EC 2.4.2.11
   H+ + Nicotinate + 5-Phospho-alpha-D-ribose 1-diphosphate => Nicotinate D-ribonucleotide + Diphosphate  (cytosol)
   MetaNetX MNXR101910

9. Nicotinate-nucleotide dimethylbenzimidazole phosphoribosyltransferase, EC 2.4.2.21
   5,6-Dimethylbenzimidazole + Nicotinate D-ribonucleotide => N1-(5-Phospho-alpha-D-ribosyl)-5,6-dimethylbenzimidazole + H+ + Nicotinate  (cytosol)
   MetaNetX MNXR3837